Pyrimidine synthesis in Escherichia coli O157 str NCCP15739
Subsystem of AGORA2 Escherichia coli O157 str NCCP15739, a genome-scale metabolic model of Escherichia coli O157 str NCCP15739, version 2.01. It holds 23 reactions and 17 genes.

reaction | equation | compartment | EC | gene rule | PMID
CBPS: Carbamoyl-Phosphate Synthase (Glutamine-Hydrolysing) | 2 ATP + L-glutamine + H2O + Bicarbonate => 2 ADP + Carbamoyl phosphate + L-glutamate + 2 H+ + phosphate | cytosol | 6.3.5.5 | 1317130.3.158_4.peg or 1317130.3.159_1.peg | -
ASPCT: aspartate carbamoyltransferase | L-aspartate + Carbamoyl phosphate => N-Carbamoyl-L-aspartate + H+ + phosphate | cytosol | 2.1.3.2 | 1317130.3.4091_5.peg | -
DHORTS: Dihydroorotase | (S)-dihydroorotate + H2O <=> N-Carbamoyl-L-aspartate + H+ | cytosol | 3.5.2.3 | 1317130.3.2851_6.peg | -
CTPS2: CTP Synthase (Glutamine) | ATP + L-glutamine + H2O + UTP => ADP + CTP + L-glutamate + 2 H+ + phosphate | cytosol | 6.3.4.2 | 1317130.3.472_19.peg | -
DHORD2: dihydoorotic acid dehydrogenase (quinone8) | (S)-dihydroorotate + Ubiquinone-8 => Orotate + Ubiquinol-8 | cytosol | 1.3.5.2 | 1317130.3.1274_12.peg | -
OROTPT: Orotidine-5-phosphate pyrophosphate phosphoribosyltransferase | Orotate + 5-Phospho-alpha-D-ribose 1-diphosphate => Orotidine 5-phosphate + Diphosphate | cytosol | 2.4.2.10 | 1317130.3.3891_13.peg | -
OMPDC: Orotidine-5-Phosphate Decarboxylase | H+ + Orotidine 5-phosphate => CO2 + UMP | cytosol | 4.1.1.23 | 1317130.3.3436_14.peg | -
DHORD5: dihydroorotic acid (menaquinone-8) | (S)-dihydroorotate + Menaquinone 8 => Menaquinol 8 + Orotate | cytosol | 1.3.5.2 | 1317130.3.1274_12.peg | -
URIK1: Uridine Kinase (ATP:Uridine) | ATP + Uridine => ADP + H+ + UMP | cytosol | 2.7.1.213, 2.7.1.48 | D809_RS0117645 | -
URIK10: cytidine kinase (dCTP:Cytidine) | Cytidine + dCTP => CMP + dCDP + H+ | cytosol | 2.7.1.48 | D809_RS0117645 | -
URIK11: cytidine kinase (dUTP:Cytidine) | Cytidine + dUTP => CMP + dUDP + H+ | cytosol | 2.7.1.48 | D809_RS0117645 | -
URIK12: cytidine kinase (dATP:Cytidine) | Cytidine + dATP => CMP + dADP + H+ | cytosol | 2.7.1.48 | D809_RS0117645 | -
URIK13: cytidine kinase (dGTP:Cytidine) | Cytidine + dGTP => CMP + dGDP + H+ | cytosol | 2.7.1.48 | D809_RS0117645 | -
URIK14: cytidine kinase (dTTP:Cytidine) | Cytidine + dTTP => CMP + dTDP + H+ | cytosol | 2.7.1.48 | D809_RS0117645 | -
URIK2: uridine kinase (GTP:Uridine) | GTP + Uridine => GDP + H+ + UMP | cytosol | 2.7.1.48 | D809_RS0117645 | -
URIK3: uridine kinase (ITP:Uridine) | ITP(3-) + Uridine => H+ + IDP(3-) + UMP | cytosol | 2.7.1.48 | D809_RS0117645 | -
URIK4: uridine kinase (UTP:Uridine) | Uridine + UTP => H+ + UDP + UMP | cytosol | 2.7.1.48 | D809_RS0117645 | -
URIK5: uridine kinase (dCTP:Uridine) | dCTP + Uridine => dCDP + H+ + UMP | cytosol | 2.7.1.48 | D809_RS0117645 | -
URIK6: uridine kinase (dUTP:Uridine) | dUTP + Uridine => dUDP + H+ + UMP | cytosol | 2.7.1.48 | D809_RS0117645 | -
URIK7: uridine kinase (dATP:Uridine) | dATP + Uridine => dADP + H+ + UMP | cytosol | 2.7.1.48 | D809_RS0117645 | -
URIK8: uridine kinase (dGTP:Uridine) | dGTP + Uridine => dGDP + H+ + UMP | cytosol | 2.7.1.48 | D809_RS0117645 | -
URIK9: uridine kinase (dTTP:Uridine) | dTTP + Uridine => dTDP + H+ + UMP | cytosol | 2.7.1.48 | D809_RS0117645 | -
YUMPS: yUMP synthetase | alpha-D-Ribose 5-phosphate + uracil <=> H2O + Pseudouridine 5-phosphate | cytosol | 4.2.1.70 | (D809_RS0115395 and D809_RS0111505) or (D809_RS0117115 and D809_RS0124025 and D809_RS0112210 and D809_RS0101005 and D809_RS0120825 and D809_RS0114380) | -

Genes: 1317130.3.4091_5.peg, 1317130.3.158_4.peg, 1317130.3.159_1.peg, 1317130.3.472_19.peg, 1317130.3.1274_12.peg, 1317130.3.2851_6.peg, 1317130.3.3436_14.peg, 1317130.3.3891_13.peg, D809_RS0117645, D809_RS0115395, D809_RS0111505, D809_RS0117115, D809_RS0124025, D809_RS0112210, D809_RS0101005, D809_RS0120825, D809_RS0114380